Cell Envelope Biosynthesis in Bacteroides thetaiotaomicron VPI-5482
Subsystem of BTH_iAH991_w_gprs_copy (wbryant/incognito), a genome-scale metabolic model of Bacteroides thetaiotaomicron VPI-5482. It holds 71 reactions and 42 genes.
The model file names no subsystems; reactions are grouped by the subsystem or pathway that their identifiers have in BiGG, VMH, KEGG or MetaCyc, so a group may be only a fragment of its pathway.

1. 3-oxoacyl-[acyl-carrier-protein] reductase (n-C4:0), EC 1.1.1.100
   H+ + NADPH + Acetoacetyl-ACP ⇌ NADP+ + (3R)-3-Hydroxyacyl-[acyl-carrier protein]  (cytoplasm)
   Genes: BT_0972 or BT_2380

2. 3-hydroxyacyl-[acyl-carrier-protein] dehydratase (n-C4:0), EC 4.2.1.58
   (3R)-3-Hydroxyacyl-[acyl-carrier protein] → H2O + But-2-enoyl-[acyl-carrier protein]  (cytoplasm)
   Genes: BT_4206

3. enoyl-[acyl-carrier-protein] reductase (NADH) (n-C4:0), EC 2.3.1.-
   H+ + But-2-enoyl-[acyl-carrier protein] + NADH → Butyryl-ACP (n-C4:0ACP) + NAD+  (cytoplasm)
   Genes: BT_4188

4. 3-oxoacyl-[acyl-carrier-protein] synthase (n-C6:0), EC 2.3.1.86
   H+ + Malonyl-[acyl-carrier protein] + Butyryl-ACP (n-C4:0ACP) → acyl carrier protein + 3-Oxohexanoyl-[acyl-carrier protein] + CO2  (cytoplasm)
   Genes: (BT_0122 and BT_3358) or (BT_3358 and BT_3834)

5. 3-oxoacyl-[acyl-carrier-protein] reductase (n-C6:0), EC 1.1.1.100, 2.3.1.-, 2.3.1.85
   H+ + NADPH + 3-Oxohexanoyl-[acyl-carrier protein] ⇌ NADP+ + (R)-3-Hydroxyhexanoyl-[acyl-carrier protein]  (cytoplasm)
   Genes: BT_0972 or BT_2380

6. 3-hydroxyacyl-[acyl-carrier-protein] dehydratase (n-C6:0), EC 2.3.1.-, 2.3.1.85, 2.3.1.86
   (R)-3-Hydroxyhexanoyl-[acyl-carrier protein] → H2O + trans-Hex-2-enoyl-[acyl-carrier protein]  (cytoplasm)
   Genes: BT_4206

7. enoyl-[acyl-carrier-protein] reductase (NADH) (n-C6:0), EC 2.3.1.-
   H+ + trans-Hex-2-enoyl-[acyl-carrier protein] + NADH → Hexanoyl-ACP (n-C6:0ACP) + NAD+  (cytoplasm)
   Genes: BT_4188

8. 3-oxoacyl-[acyl-carrier-protein] synthase (n-C8:0), EC 2.3.1.86
   H+ + Malonyl-[acyl-carrier protein] + Hexanoyl-ACP (n-C6:0ACP) → acyl carrier protein + 3-Oxooctanoyl-[acyl-carrier protein] + CO2  (cytoplasm)
   Genes: (BT_0122 and BT_3358) or (BT_3358 and BT_3834)

9. 3-oxoacyl-[acyl-carrier-protein] reductase (n-C8:0), EC 1.1.1.100, 2.3.1.-, 2.3.1.85
   H+ + NADPH + 3-Oxooctanoyl-[acyl-carrier protein] ⇌ NADP+ + (R)-3-Hydroxyoctanoyl-[acyl-carrier protein]  (cytoplasm)
   Genes: BT_0972 or BT_2380

10. 3-hydroxyacyl-[acyl-carrier-protein] dehydratase (n-C8:0), EC 2.3.1.-, 2.3.1.85, 2.3.1.86
   (R)-3-Hydroxyoctanoyl-[acyl-carrier protein] → H2O + trans-Oct-2-enoyl-[acyl-carrier protein]  (cytoplasm)
   Genes: BT_4206

11. enoyl-[acyl-carrier-protein] reductase (NADH) (n-C8:0), EC 2.3.1.-
   H+ + trans-Oct-2-enoyl-[acyl-carrier protein] + NADH → Octanoyl-ACP (n-C8:0ACP) + NAD+  (cytoplasm)
   Genes: BT_4188

12. 3-oxoacyl-[acyl-carrier-protein] synthase (n-C10:0), EC 2.3.1.86
   H+ + Malonyl-[acyl-carrier protein] + Octanoyl-ACP (n-C8:0ACP) → acyl carrier protein + 3-Oxodecanoyl-[acyl-carrier protein] + CO2  (cytoplasm)
   Genes: (BT_0122 and BT_3358) or (BT_3358 and BT_3834)

13. 3-oxoacyl-[acyl-carrier-protein] reductase (n-C10:0), EC 1.1.1.100, 2.3.1.-, 2.3.1.85
   H+ + NADPH + 3-Oxodecanoyl-[acyl-carrier protein] ⇌ NADP+ + (R)-3-Hydroxydecanoyl-[acyl-carrier protein]  (cytoplasm)
   Genes: BT_0972 or BT_2380

14. 3-hydroxyacyl-[acyl-carrier-protein] dehydratase (n-C10:0), EC 2.3.1.-, 2.3.1.85, 2.3.1.86
   (R)-3-Hydroxydecanoyl-[acyl-carrier protein] → H2O + trans-Dec-2-enoyl-[acyl-carrier protein]  (cytoplasm)
   Genes: BT_4206

15. enoyl-[acyl-carrier-protein] reductase (NADH) (n-C10:0), EC 2.3.1.-
   H+ + trans-Dec-2-enoyl-[acyl-carrier protein] + NADH → Decanoyl-ACP (n-C10:0ACP) + NAD+  (cytoplasm)
   Genes: BT_4188

16. 3-oxoacyl-[acyl-carrier-protein] synthase (n-C12:0), EC 2.3.1.86
   H+ + Malonyl-[acyl-carrier protein] + Decanoyl-ACP (n-C10:0ACP) → acyl carrier protein + 3-Oxododecanoyl-[acyl-carrier protein] + CO2  (cytoplasm)
   Genes: (BT_0122 and BT_3358) or (BT_3358 and BT_3834)

17. 3-oxoacyl-[acyl-carrier-protein] reductase (n-C12:0), EC 1.1.1.100, 2.3.1.-, 2.3.1.85
   H+ + NADPH + 3-Oxododecanoyl-[acyl-carrier protein] ⇌ NADP+ + (R)-3-Hydroxydodecanoyl-[acyl-carrier protein]  (cytoplasm)
   Genes: BT_0972 or BT_2380

18. 3-hydroxyacyl-[acyl-carrier-protein] dehydratase (n-C12:0), EC 2.3.1.-, 2.3.1.85, 2.3.1.86
   (R)-3-Hydroxydodecanoyl-[acyl-carrier protein] → H2O + trans-Dodec-2-enoyl-[acyl-carrier protein]  (cytoplasm)
   Genes: BT_4206

19. enoyl-[acyl-carrier-protein] reductase (NADH) (n-C12:0), EC 2.3.1.-
   H+ + trans-Dodec-2-enoyl-[acyl-carrier protein] + NADH → Dodecanoyl-ACP (n-C12:0ACP) + NAD+  (cytoplasm)
   Genes: BT_4188

20. 3-oxoacyl-[acyl-carrier-protein] synthase (n-C14:0), EC 2.3.1.86
   H+ + Malonyl-[acyl-carrier protein] + Dodecanoyl-ACP (n-C12:0ACP) → acyl carrier protein + 3-Oxotetradecanoyl-[acyl-carrier protein] + CO2  (cytoplasm)
   Genes: (BT_0122 and BT_3358) or (BT_3358 and BT_3834)

21. 3-oxoacyl-[acyl-carrier-protein] reductase (n-C14:0), EC 1.1.1.100, 2.3.1.-, 2.3.1.85
   H+ + NADPH + 3-Oxotetradecanoyl-[acyl-carrier protein] ⇌ NADP+ + (R)-3-Hydroxytetradecanoyl-[acyl-carrier protein]  (cytoplasm)
   Genes: BT_0972 or BT_2380

22. 3-hydroxyacyl-[acyl-carrier-protein] dehydratase (n-C14:0), EC 2.3.1.-, 2.3.1.85, 2.3.1.86
   (R)-3-Hydroxytetradecanoyl-[acyl-carrier protein] → H2O + trans-Tetradec-2-enoyl-[acyl-carrier protein]  (cytoplasm)
   Genes: BT_4206

23. enoyl-[acyl-carrier-protein] reductase (NADH) (n-C14:0), EC 2.3.1.-
   H+ + trans-Tetradec-2-enoyl-[acyl-carrier protein] + NADH → Myristoyl-ACP (n-C14:0ACP) + NAD+  (cytoplasm)
   Genes: BT_4188

24. 3-oxoacyl-[acyl-carrier-protein] synthase (n-C16:0), EC 2.3.1.86
   H+ + Malonyl-[acyl-carrier protein] + Myristoyl-ACP (n-C14:0ACP) → acyl carrier protein + 3-Oxohexadecanoyl-[acyl-carrier protein] + CO2  (cytoplasm)
   Genes: (BT_0122 and BT_3358) or (BT_3358 and BT_3834)

25. 3-oxoacyl-[acyl-carrier-protein] reductase (n-C16:0), EC 1.1.1.100, 2.3.1.-, 2.3.1.85
   H+ + NADPH + 3-Oxohexadecanoyl-[acyl-carrier protein] ⇌ NADP+ + R-3-hydroxypalmitoyl-[acyl-carrier protein]  (cytoplasm)
   Genes: BT_0972 or BT_2380

26. 3-hydroxyacyl-[acyl-carrier-protein] dehydratase (n-C16:0), EC 2.3.1.-, 2.3.1.85, 2.3.1.86
   R-3-hydroxypalmitoyl-[acyl-carrier protein] → H2O + trans-Hexadec-2-enoyl-[acyl-carrier protein]  (cytoplasm)
   Genes: BT_4206

27. enoyl-[acyl-carrier-protein] reductase (NADH) (n-C16:0), EC 1.3.1.9
   H+ + trans-Hexadec-2-enoyl-[acyl-carrier protein] + NADH → Palmitoyl-ACP (n-C16:0ACP) + NAD+  (cytoplasm)
   Genes: BT_4188

28. 3-oxoacyl-[acyl-carrier-protein] synthase (n-C18:0), EC 2.3.1.41
   H+ + Malonyl-[acyl-carrier protein] + Palmitoyl-ACP (n-C16:0ACP) → acyl carrier protein + 3-Oxooctadecanoyl-[acyl-carrier protein] + CO2  (cytoplasm)
   Genes: (BT_0122 and BT_3358) or (BT_3358 and BT_3834)

29. 3-oxoacyl-[acyl-carrier-protein] reductase (n-C18:0), EC 1.1.1.100
   H+ + NADPH + 3-Oxooctadecanoyl-[acyl-carrier protein] ⇌ NADP+ + (R)-3-Hydroxyoctadecanoyl-[acyl-carrier protein]  (cytoplasm)
   Genes: BT_0972 or BT_2380

30. 3-hydroxyacyl-[acyl-carrier-protein] dehydratase (n-C18:0), EC 2.3.1.-, 4.2.1.-, 4.2.1.61
   (R)-3-Hydroxyoctadecanoyl-[acyl-carrier protein] → H2O + trans-octadec-2-enoyl-[acyl-carrier protein]  (cytoplasm)
   Genes: BT_4206

31. enoyl-[acyl-carrier-protein] reductase (NADH) (n-C18:0), EC 1.3.1.9
   H+ + trans-octadec-2-enoyl-[acyl-carrier protein] + NADH → NAD+ + Octadecanoyl-ACP (n-C18:0ACP)  (cytoplasm)
   Genes: BT_4188

32. trans-2-decenoyl-ACP isomerase
   trans-Dec-2-enoyl-[acyl-carrier protein] ⇌ cis-dec-3-enoyl-[acyl-carrier protein] (n-C10:1)  (cytoplasm)

33. 3-oxoacyl-[acyl-carrier-protein] synthase (n-C12:1), EC 2.3.1.41
   H+ + Malonyl-[acyl-carrier protein] + cis-dec-3-enoyl-[acyl-carrier protein] (n-C10:1) → acyl carrier protein + 3-oxo-cis-dodec-5-enoyl-[acyl-carrier protein] + CO2  (cytoplasm)
   Genes: (BT_0122 and BT_3358) or (BT_3358 and BT_3834)

34. 3-oxoacyl-[acyl-carrier-protein] reductase (n-C12:1), EC 1.1.1.100
   H+ + NADPH + 3-oxo-cis-dodec-5-enoyl-[acyl-carrier protein] → NADP+ + (R)-3-hydroxy-cis-dodec-5-enoyl-[acyl-carrier protein]  (cytoplasm)
   Genes: BT_0972 or BT_2380

35. 3-hydroxyacyl-[acyl-carrier-protein] dehydratase (n-C12:1), EC 4.2.1.61
   (R)-3-hydroxy-cis-dodec-5-enoyl-[acyl-carrier protein] → H2O + trans-3-cis-5-dodecenoyl-[acyl-carrier protein]  (cytoplasm)
   Genes: BT_4206

36. enoyl-[acyl-carrier-protein] reductase (NADH) (n-C12:1), EC 1.3.1.9
   H+ + trans-3-cis-5-dodecenoyl-[acyl-carrier protein] + NADH → cis-dodec-5-enoyl-[acyl-carrier protein] (n-C12:1) + NAD+  (cytoplasm)
   Genes: BT_4188

37. 3-oxoacyl-[acyl-carrier-protein] synthase (n-C14:1), EC 2.3.1.41
   H+ + Malonyl-[acyl-carrier protein] + cis-dodec-5-enoyl-[acyl-carrier protein] (n-C12:1) → acyl carrier protein + 3-oxo-cis-myristol-7-eoyl-[acyl-carrier protein] + CO2  (cytoplasm)
   Genes: (BT_0122 and BT_3358) or (BT_3358 and BT_3834)

38. 3-oxoacyl-[acyl-carrier-protein] reductase (n-C14:1), EC 1.1.1.100
   H+ + NADPH + 3-oxo-cis-myristol-7-eoyl-[acyl-carrier protein] → NADP+ + (R)-3-hydroxy-cis-myristol-7-eoyl-[acyl-carrier protein]  (cytoplasm)
   Genes: BT_0972 or BT_2380

39. 3-hydroxyacyl-[acyl-carrier-protein] dehydratase (n-C14:1), EC 4.2.1.61
   (R)-3-hydroxy-cis-myristol-7-eoyl-[acyl-carrier protein] → H2O + trans-3-cis-7-myristoleoyl-[acyl-carrier protein]  (cytoplasm)
   Genes: BT_4206

40. enoyl-[acyl-carrier-protein] reductase (NADH) (n-C14:1), EC 1.3.1.9
   H+ + trans-3-cis-7-myristoleoyl-[acyl-carrier protein] + NADH → cis-tetradec-7-enoyl-[acyl-carrier protein] (n-C14:1) + NAD+  (cytoplasm)
   Genes: BT_4188

41. 3-oxoacyl-[acyl-carrier-protein] synthase (n-C16:1), EC 2.3.1.41
   H+ + Malonyl-[acyl-carrier protein] + cis-tetradec-7-enoyl-[acyl-carrier protein] (n-C14:1) → acyl carrier protein + 3-oxo-cis-palm-9-eoyl-[acyl-carrier protein] + CO2  (cytoplasm)
   Genes: (BT_0122 and BT_3358) or (BT_3358 and BT_3834)

42. 3-oxoacyl-[acyl-carrier-protein] reductase (n-C16:1), EC 1.1.1.100
   H+ + NADPH + 3-oxo-cis-palm-9-eoyl-[acyl-carrier protein] → NADP+ + (R)-3-hydroxy-cis-palm-9-eoyl-[acyl-carrier protein]  (cytoplasm)
   Genes: BT_0972 or BT_2380

43. 3-hydroxyacyl-[acyl-carrier-protein] dehydratase (n-C16:1), EC 4.2.1.61
   (R)-3-hydroxy-cis-palm-9-eoyl-[acyl-carrier protein] → H2O + trans-3-cis-9-palmitoleoyl-[acyl-carrier protein]  (cytoplasm)
   Genes: BT_4206

44. enoyl-[acyl-carrier-protein] reductase (NADH) (n-C16:1), EC 1.3.1.9
   H+ + trans-3-cis-9-palmitoleoyl-[acyl-carrier protein] + NADH → cis-hexadec-9-enoyl-[acyl-carrier protein] (n-C16:1) + NAD+  (cytoplasm)
   Genes: BT_4188

45. 3-oxoacyl-[acyl-carrier-protein] synthase (n-C18:1), EC 2.3.1.179
   H+ + Malonyl-[acyl-carrier protein] + cis-hexadec-9-enoyl-[acyl-carrier protein] (n-C16:1) → acyl carrier protein + 3-oxo-cis-vacc-11-enoyl-[acyl-carrier protein] + CO2  (cytoplasm)
   Genes: (BT_0122 and BT_3358) or (BT_3358 and BT_3834)

46. 3-oxoacyl-[acyl-carrier-protein] reductase (n-C18:1), EC 1.1.1.100
   H+ + NADPH + 3-oxo-cis-vacc-11-enoyl-[acyl-carrier protein] → NADP+ + (R)-3-hydroxy-cis-vacc-11-enoyl-[acyl-carrier protein]  (cytoplasm)
   Genes: BT_0972 or BT_2380

47. 3-hydroxyacyl-[acyl-carrier-protein] dehydratase (n-C18:1), EC 4.2.1.61
   (R)-3-hydroxy-cis-vacc-11-enoyl-[acyl-carrier protein] → H2O + trans-3-cis-11-vacceoyl-[acyl-carrier protein]  (cytoplasm)
   Genes: BT_4206

48. enoyl-[acyl-carrier-protein] reductase (NADH) (n-C18:1), EC 1.3.1.9
   H+ + trans-3-cis-11-vacceoyl-[acyl-carrier protein] + NADH → NAD+ + cis-octadec-11-enoyl-[acyl-carrier protein] (n-C18:1)  (cytoplasm)
   Genes: BT_4188

49. glucosamine-1-phosphate N-acetyltransferase, EC 2.3.1.157, 2.3.1.4
   Acetyl-CoA + D-Glucosamine 1-phosphate → H+ + CoA + N-Acetyl-D-glucosamine 1-phosphate  (cytoplasm)

50. UDP-N-acetylglucosamine diphosphorylase, EC 2.7.7.23
   H+ + N-Acetyl-D-glucosamine 1-phosphate + UTP → UDP-N-acetyl-D-glucosamine + Diphosphate  (cytoplasm)

51. UDP-N-acetylglucosamine:undecaprenylphosphate N-acetylglucosamine -1-phosphate transferase
   UDP-N-acetyl-D-glucosamine + Undecaprenyl phosphate → UMP + Undecaprenyl diphospho N-acetyl-glucosamine  (cytoplasm)
   Genes: BT_1339 or BT_2888

52. UDP-N-acetylglucosamine 2-epimerase, EC 5.1.3.14
   UDP-N-acetyl-D-glucosamine ⇌ UDP-N-acetyl-D-mannosamine  (cytoplasm)
   Genes: BT_0383 or BT_1203 or BT_0601 or BT_2944

53. UDP-N-acetyl-D-mannosamine oxidoreductase, EC 1.1.1.336
   H2O + 2 NAD+ + UDP-N-acetyl-D-mannosamine → 3 H+ + 2 NADH + UDP-N-acetyl-D-mannosaminouronate  (cytoplasm)
   Genes: BT_0602

54. UDP-N-acetylglucosamine-N-acetylmuramyl-(pentapeptide)pyrophosphoryl-undecaprenol N-acetylglucosamine transferase, EC 2.4.1.227
   UDP-N-acetyl-D-glucosamine + Undecaprenyl-diphospho-N-acetylmuramoyl-L-alanyl-D-glutamyl-meso-2,6-diaminopimeloyl-D-alanyl-D-alanine → H+ + UDP + Undecaprenyl-diphospho-N-acetylmuramoyl-(N-acetylglucosamine)-L-ala-D-glu-meso-2,6-diaminopimeloyl-D-ala-D-ala  (cytoplasm)
   Genes: BT_3448

55. glucose-1-phosphate thymidylyltransferase, EC 2.7.7.24
   H+ + dTTP + D-Glucose 1-phosphate → Diphosphate + dTDPglucose  (cytoplasm)
   Genes: BT_0463 or BT_2017

56. dTDPglucose 4,6-dehydratase, EC 4.2.1.46
   dTDPglucose → H2O + dTDP-4-dehydro-6-deoxy-D-glucose  (cytoplasm)
   Genes: BT_0466 or BT_1350 or BT_2016 or BT_2880

57. dTDP-4-dehydrorhamnose 3,5-epimerase, EC 5.1.3.13
   dTDP-4-dehydro-6-deoxy-D-glucose → dTDP-4-dehydro-6-deoxy-L-mannose  (cytoplasm)
   Genes: BT_0464 or BT_0828 or BT_1349 or BT_1338

58. dTDP-4-dehydrorhamnose reductase, EC 1.1.1.133
   H+ + NADPH + dTDP-4-dehydro-6-deoxy-L-mannose → NADP+ + dTDP-L-rhamnose  (cytoplasm)
   Genes: BT_0725 or BT_0465 or BT_1730

59. UTP-glucose-1-phosphate uridylyltransferase (irreversible), EC 2.7.7.64, 2.7.7.9
   H+ + UTP + D-Glucose 1-phosphate → Diphosphate + UDPglucose  (cytoplasm)

60. glutamate racemase, EC 5.1.1.3
   D-Glutamate ⇌ L-Glutamate  (cytoplasm)
   Genes: BT_3722

61. GDP-D-mannose dehydratase, EC 4.2.1.47
   GDP-D-mannose → H2O + GDP-4-dehydro-6-deoxy-D-mannose  (cytoplasm)
   Genes: BT_1224

62. 5-keto-4-deoxyuronate isomerase
   4-Deoxy-L-threo-5-hexosulose uronate → 2,5-Diketo-3-deoxy-D-gluconate  (cytoplasm)
   Genes: BT_3231 or BT_4106

63. myo-inositol 1-phosphatase, EC 3.1.3.25
   H2O + 1D-myo-Inositol 1-phosphate → phosphate + myo-Inositol  (cytoplasm)
   Genes: BT_2801

64. phosphoglucosamine mutase, EC 5.4.2.10
   D-Glucosamine 1-phosphate ⇌ D-Glucosamine 6-phosphate  (cytoplasm)
   Genes: BT_3950

65. UDP-N-acetylenolpyruvoylglucosamine reductase, EC 1.3.1.98
   H+ + NADPH + UDP-N-acetyl-3-O-(1-carboxyvinyl)-D-glucosamine → NADP+ + UDP-N-acetylmuramate  (cytoplasm)
   Genes: BT_1368

66. UDP-N-acetylmuramoyl-L-alanine synthetase, EC 6.3.2.8
   L-Alanine + ATP(4-) + UDP-N-acetylmuramate → H+ + phosphate + ADP + UDP-N-acetylmuramoyl-L-alanine  (cytoplasm)
   Genes: BT_3447

67. UDP-N-acetylmuramoyl-L-alanyl-D-glutamate synthetase, EC 6.3.2.9
   ATP(4-) + D-Glutamate + UDP-N-acetylmuramoyl-L-alanine → H+ + phosphate + ADP + UDP-N-acetylmuramoyl-L-alanyl-D-glutamate  (cytoplasm)
   Genes: BT_3450

68. UDP-N-acetylmuramoyl-L-alanyl-D-glutamyl-meso-2,6-diaminopimelate synthetase, EC 6.3.2.13
   ATP(4-) + meso-2,6-Diaminoheptanedioate + UDP-N-acetylmuramoyl-L-alanyl-D-glutamate → H+ + phosphate + ADP + UDP-N-acetylmuramoyl-L-alanyl-D-gamma-glutamyl-meso-2,6-diaminopimelate  (cytoplasm)
   Genes: BT_3452

69. UDP-N-acetylmuramoyl-L-alanyl-D-glutamyl-meso-2,6-diaminopimeloyl-D-alanyl-D-alanine synthetase, EC 6.3.2.10
   ATP(4-) + D-Alanyl-D-alanine + UDP-N-acetylmuramoyl-L-alanyl-D-gamma-glutamyl-meso-2,6-diaminopimelate → H+ + phosphate + ADP + UDP-N-acetylmuramoyl-L-alanyl-D-glutamyl-meso-2,6-diaminopimeloyl-D-alanyl-D-alanine  (cytoplasm)
   Genes: BT_3644 or BT_4101

70. phospho-N-acetylmuramoyl-pentapeptide-transferase (meso-2,6-diaminopimelate), EC 2.7.8.13
   Undecaprenyl phosphate + UDP-N-acetylmuramoyl-L-alanyl-D-glutamyl-meso-2,6-diaminopimeloyl-D-alanyl-D-alanine → UMP + Undecaprenyl-diphospho-N-acetylmuramoyl-L-alanyl-D-glutamyl-meso-2,6-diaminopimeloyl-D-alanyl-D-alanine  (cytoplasm)
   Genes: BT_3451

71. undecaprenyl-diphosphatase
   H2O + Undecaprenyl diphosphate → H+ + phosphate + Undecaprenyl phosphate  (cytoplasm)
   Genes: BT_3212